One subsystem of Genome-scale model of Yarrowia lipolytica W29 (yhong075-sketch/iyali26_gem), a genome-scale metabolic model of Yarrowia lipolytica: 3 reactions and 3 genes.

- NAD + CoA + 2-oxoadipic acid + 2 H+_p+1 -> NADH + CO2 + glutaryl-CoA in the mitochondria. 2-oxoadipate dehydrogenase (EC 1.3.8.6), encoded by COBRAProtein984 [YALI1F31153g].
- H2O + crotonoyl-CoA <-> (S)-3-hydroxybutanoyl-CoA in the mitochondria. crotonyl-CoA hydratase (EC 4.2.1.17), encoded by YALI1_B14044g [YALI1B14044g].
- NAD + (S)-3-hydroxybutanoyl-CoA -> NADH + acetoacetyl-CoA in the mitochondria. (S)-3-Hydroxybutanoyl-CoA oxidoreductase (EC 1.1.1.35, 1.1.1.211, 1.1.1.178), encoded by YALI1_C12024g [YALI1C12024g]. Rhea 30799, 30800; KEGG R01975; MetaNetX MNXR189650.

Subsystem: Lysine degradation